Pathway: Cysteine and methionine metabolism - Chlamydia trachomatis G/9768
KEGG pathway ctw00270
Organism: Chlamydia trachomatis G/9768 (Prokaryotes > Bacteria > Chlamydiota > Chlamydia)
Derived from the reference map by orthology, which does not show that the pathway is active here.
Class: Metabolism > Amino acid metabolism

Cysteine and methionine are sulfur-containing amino acids. Cysteine is synthesized from serine through different pathways in different organism groups. In bacteria and plants, cysteine is converted from serine (via acetylserine) by transfer of hydrogen sulfide. In animals, methionine-derived homocysteine is used as sulfur source and its condensation product with serine (cystathionine) is converted to cysteine. Cysteine is metabolized to pyruvate in multiple routes. Methionine is an essential amino acid, which animals cannot synthesize. In bacteria and plants, methionine is synthesized from aspartate. S-Adenosylmethionine (SAM), synthesized from methionine and ATP, is a methyl group donor in many important transfer reactions including DNA methylation for regulation of gene expression. SAM may also be used to regenerate methionine in the methionine salvage pathway.

Reactions:
- 5'-Methylthioadenosine => S-Methyl-5-thio-D-ribose 1-phosphate. 5'-Methylthioadenosine + Orthophosphate <=> Adenine + S-Methyl-5-thio-D-ribose 1-phosphate (R01402, EC 2.4.2.28). Catalysed by purine-nucleoside/S-methyl-5'-thioadenosine phosphorylase / adenosine deaminase: G9768_00295.
- L-Aspartate => 4-Phospho-L-aspartate. ATP + L-Aspartate <=> ADP + 4-Phospho-L-aspartate (R00480, EC 2.7.2.4). Catalysed by aspartate kinase: G9768_01875.
- 4-Phospho-L-aspartate => L-Aspartate 4-semialdehyde. L-Aspartate 4-semialdehyde + Orthophosphate + NADP+ <=> 4-Phospho-L-aspartate + NADPH + H+ (R02291, EC 1.2.1.11). Catalysed by aspartate-semialdehyde dehydrogenase: G9768_01880.
- 3-Sulfino-L-alanine => 3-Sulfinylpyruvate. 3-Sulfino-L-alanine + 2-Oxoglutarate <=> 3-Sulfinylpyruvate + L-Glutamate (R02619, EC 2.6.1.1). Catalysed by aspartate aminotransferase: G9768_03350.
- L-Cysteine <=> Mercaptopyruvate. L-Cysteine + 2-Oxoglutarate <=> Mercaptopyruvate + Glutamate (R00896, EC 2.6.1.1). Catalysed by aspartate aminotransferase: G9768_03350.
- L-Cysteate <=> 3-Sulfopyruvate. L-Cysteate + 2-Oxoglutarate <=> 3-Sulfopyruvate + L-Glutamate (R02433, EC 2.6.1.1). Catalysed by aspartate aminotransferase: G9768_03350.
- (2R)-3-Sulfolactate <=> 3-Sulfopyruvate. (2R)-3-Sulfolactate + NAD+ <=> 3-Sulfopyruvate + NADH + H+ (R07136, EC 1.1.1.37). Catalysed by malate dehydrogenase: G9768_01945.
